Glycosphingolipid metabolism in Homo sapiens
Subsystem of blankName (saracardoso/Metabolic_Models), a genome-scale metabolic model of Homo sapiens. It holds 21 reactions and 78 genes.

reaction | equation | compartment | EC | gene rule | PMID
MAR00787 | glucosylceramide pool + H2O → ceramide pool + glucose | lysosome | 3.2.1.45 | GBA1 or SAPCD1 | -
MAR00794 | dehydroepiandrosterone sulfate + H2O → dehydroepiandrosterone + H+ + sulfate | cytosol | 3.1.6.2 | STS | -
MAR00797 | H2O + SM pool → ceramide pool + H+ + phosphocholine | lysosome | 3.1.4.12 | SMPD3 or SMPD2 or SMPD4 or SMPD1 or ENPP7 | -
MAR00808 | globoside + H2O → globotriaosylceramide + N-acetylgalactosamine | lysosome | 3.2.1.52 | HEXB or HEXD or HEXA | - Closed in the default model.
MAR00804 | globotriaosylceramide + H2O → galactose + LacCer pool | lysosome | 3.2.1.52 | HEXB or HEXD or HEXA | - Closed in the default model.
MAR00832 | GM1 + H2O → galactose + GM2 | lysosome | 3.2.1.23 | LCT and GLB1L and GLB1 and TMPPE | - Closed in the default model.
MAR00835 | GM2 + GM2A → GM2A-GM2 | lysosome | - | GM2A | -
MAR00836 | GM2A-GM2 + H2O → GM2A + GM3 + N-acetylgalactosamine | lysosome | 3.2.1.52 | HEXB or HEXD or HEXA | -
MAR00826 | GM3 + H2O → LacCer pool + N-acetylneuraminate | lysosome | 3.2.1.18 | NEU2 or NEU3 or NEU4 or NEU1 | -
MAR00914 | H2O + psychosine → galactose + sphingosine | lysosome | 3.2.1.46 | GALC | 8281145 Closed in the default model.
MAR00919 | ceramide pool + UDP-galactose → D-galactosyl-N-acylsphingosine + H+ + UDP | cytosol | 2.4.1.45 | UGT8 | 9125199, 423891, 423891, 423891, 9125199, 9125199 Closed in the default model.
MAR00924 | D-galactosyl-N-acylsphingosine + UDP-galactose → digalactosylceramide + H+ + UDP | cytosol | 2.4.1.- | GLT8D1 or B4GALT7 or PIGV or PIGB or POMGNT1 or B4GALT1 or UGGT2 or GALNTL5 or GALNT7 or B4GALT2 or A4GNT or B4GALT6 or PIGZ or GLT8D2 or B4GALT4 or GCNT7 or STT3A or UGGT1 or B4GALNT3 or PIGM or OGT or GBGT1 or B3GNT7 or B4GALT5 or B4GALT3 or B3GALT2 or B3GALNT2 or POGLUT1 or STT3B or B4GALNT2 or MGAT5B or B3GNT2 or B3GALT1 or FUT9 or POFUT3 or QTGAL or B3GNT4 or B3GNT5 or B3GNT8 or B3GNT3 or FUT7 or B4GALNT4 or B3GALT5 or B3GLCT or ALG1L1P or FUT4 or POFUT4 or B3GNT6 or GLT6D1 or MGAT4D or B3GNT9 or ALG1L2 | 7930586, 7930586, 7930586
MAR00920 | ceramide pool + UDP-galactose → D-galactosyl-N-acylsphingosine + H+ + UDP | Golgi apparatus | 2.4.1.45 | UGT8 | 9125199, 423891, 423891, 423891, 9125199, 9125199 Closed in the default model.
MAR00925 | D-galactosyl-N-acylsphingosine + UDP-galactose → digalactosylceramide + H+ + UDP | Golgi apparatus | 2.4.1.- | GLT8D1 or B4GALT7 or PIGV or PIGB or POMGNT1 or B4GALT1 or UGGT2 or GALNTL5 or GALNT7 or B4GALT2 or A4GNT or B4GALT6 or PIGZ or GLT8D2 or B4GALT4 or GCNT7 or STT3A or UGGT1 or B4GALNT3 or PIGM or OGT or GBGT1 or B3GNT7 or B4GALT5 or B4GALT3 or B3GALT2 or B3GALNT2 or POGLUT1 or STT3B or B4GALNT2 or MGAT5B or B3GNT2 or B3GALT1 or FUT9 or POFUT3 or QTGAL or B3GNT4 or B3GNT5 or B3GNT8 or B3GNT3 or FUT7 or B4GALNT4 or B3GALT5 or B3GLCT or ALG1L1P or FUT4 or POFUT4 or B3GNT6 or GLT6D1 or MGAT4D or B3GNT9 or ALG1L2 | 7930586, 7930586, 7930586 Closed in the default model.
MAR00921 | ceramide pool + UDP-galactose → D-galactosyl-N-acylsphingosine + H+ + UDP | endoplasmic reticulum | 2.4.1.45 | UGT8 | 9125199, 423891, 423891, 423891, 9125199, 9125199 Closed in the default model.
MAR00926 | glucosylceramide pool + UDP-galactose → H+ + LacCer pool + UDP | cytosol | 2.4.1.- | GLT8D1 or B4GALT7 or PIGV or PIGB or POMGNT1 or B4GALT1 or UGGT2 or GALNTL5 or GALNT7 or B4GALT2 or A4GNT or B4GALT6 or PIGZ or GLT8D2 or B4GALT4 or GCNT7 or STT3A or UGGT1 or B4GALNT3 or PIGM or OGT or GBGT1 or B3GNT7 or B4GALT5 or B4GALT3 or B3GALT2 or B3GALNT2 or POGLUT1 or STT3B or B4GALNT2 or MGAT5B or B3GNT2 or B3GALT1 or FUT9 or POFUT3 or QTGAL or B3GNT4 or B3GNT5 or B3GNT8 or B3GNT3 or FUT7 or B4GALNT4 or B3GALT5 or B3GLCT or ALG1L1P or FUT4 or POFUT4 or B3GNT6 or GLT6D1 or MGAT4D or B3GNT9 or ALG1L2 | 11172001, 11172001, 11172001 Closed in the default model.
N-Acylsphingosine Galactosyltransferase | UDP-galactose + ceramide pool → H+ + UDP + D-galactosyl-N-acylsphingosine | extracellular | 2.4.1.47 | - | 423891, 9125199 Closed in the default model.
N-Acylsphingosine Galactosyltransferase | UDP-galactose + ceramide pool → H+ + UDP + D-galactosyl-N-acylsphingosine | nucleus | 2.4.1.47 | - | 423891, 9125199 Closed in the default model.
MAR00790 | H2O + sulfatide → D-galactosyl-N-acylsphingosine + H+ + sulfate | lysosome | 3.1.6.8 | ARSD or ARSA or ARSL | - Closed in the default model.
MAR00792 | D-galactosyl-N-acylsphingosine + PAPS → H+ + PAP + sulfatide | lysosome | 2.8.2.11 | GAL3ST1 | - Closed in the default model.
MAR00793 | D-galactosyl-N-acylsphingosine + H2O → ceramide pool + glucose | lysosome | 3.2.1.46 | GALC | - Closed in the default model.

Genes: GBA1, SAPCD1, ARSD, ARSA, ARSL, GAL3ST1, GALC, STS, SMPD3, SMPD2, SMPD4, SMPD1, ENPP7, HEXB, HEXD, HEXA, NEU2, NEU3, NEU4, NEU1, LCT, GLB1L, GLB1, TMPPE, GM2A, UGT8, GLT8D1, B4GALT7, PIGV, PIGB, POMGNT1, B4GALT1, UGGT2, GALNTL5, GALNT7, B4GALT2, A4GNT, B4GALT6, PIGZ, GLT8D2, B4GALT4, GCNT7, STT3A, UGGT1, B4GALNT3, PIGM, OGT, GBGT1, B3GNT7, B4GALT5, B4GALT3, B3GALT2, B3GALNT2, POGLUT1, STT3B, B4GALNT2, MGAT5B, B3GNT2, B3GALT1, FUT9, POFUT3, QTGAL, B3GNT4, B3GNT5, B3GNT8, B3GNT3, FUT7, B4GALNT4, B3GALT5, B3GLCT, ALG1L1P, FUT4, POFUT4, B3GNT6, GLT6D1, MGAT4D, B3GNT9, ALG1L2